Exchange and demand reactions in Lactiplantibacillus plantarum DOMLa
Subsystem of Lactobacillus plantarum DOMLa (Tjmoutinho/Lactobacillus), a genome-scale metabolic model of Lactiplantibacillus plantarum DOMLa. It holds 101 reactions.

Boundary reactions, extracellular, both ways: H+; L-methionine R-oxide; Pb; Glycine; L-alanylglycine; ala-L-Thr-L; ala-L-glu-L; Salicin; Cd2+; GLUM; D-Fructose; Glycerol-3-phosphate; H2O; L-Glutamate; Na+; Cu2+; L-Arabinose; D-Mannitol; Cys-Gly; GLCN; NH3; Fe2+; Maltose; Glycerol; Gly-Met; Phosphate; L-Methionine; Choline sulfate; Zn2+; Choline; ala-L-asp-L; Sucrose; Dulcose; Gly-Phe; D-Serine; L-Serine; Xylose; Ferrichrome; D-Methionine; N-Acetyl-D-glucosamine; Butyro-betaine; Gly-Cys; Ursin; XAN; Gly-Gln; Allantoin; Riboflavin; Sorbitol; D-Alanine; Galactose; L-Malate; 2-Oxoglutarate; Cytosine; Mg; D-Mannose; Thiamin; L-Lactate; L-Lysine; BET; Gly-Tyr; fe3; Mn2+; Co2+; ARSENOBETAINE; L-Methionine S-oxide; Hg2+; Ala-Leu; gly-asp-L; D-Glucose; TRHL; D-Ribose; HYXN; crotonobetaine; gly-pro-L; Gly-Leu; BIOT; O2; gly-glu-L; Ala-Gln; Uracil; L-Glutamine; met-L-ala-L; gly-asn-L; K+; Ala-His; CELB; CO2; Folate; Sulfate; Lanosterol; Cl-; Nicotinamide ribonucleotide; L-Isoleucine; PAN; Heme; Ca2+; Menaquinone 7; L-Valine; Spermidine; ocdca.
Boundary reactions, cytosol, both ways: Biomass.